Path2Models BMID000000140205: beta-Alanine metabolism
Organism: Shewanella sediminis (strain HAW-EB3)
11 reactions and 16 genes.
The model assigns no subsystems; reactions are grouped by the KEGG pathway of their KEGG reaction, so a group may be only a fragment of its pathway. Arrows are two-way because the pipeline did not curate directions.

1. 4-aminobutanal:NAD+ 1-oxidoreductase (MNXR337_i), EC 1.2.1.-, 1.2.1.19, 1.2.1.3
   H2O + 4-ammoniobutanal + NAD(+) <-> 2 H(+) + NADH(2-) + 4-aminobutanoate  (intracellular)
   Genes: Ssed_0269

2. 3-Oxopropanoate:NAD+ oxidoreductase (decarboxylating, CoA-acetylating) (MNXR3607_i), EC 1.2.1.-, 1.2.1.18, 1.2.1.27
   CoA + 3-oxopropanoate + NAD(+) <-> NADH(2-) + CO(2) + acetyl-CoA(4-)  (intracellular)
   Genes: Ssed_1043 or Ssed_1474 or MetaCyc_GH7Q_1068_MONOMER or MetaCyc_GH7Q_1517_MONOMER

3. 3-Oxopropanoate:NADP+ oxidoreductase (decarboxylating, CoA-acetylating) (MNXR5704_i), EC 1.2.1.-, 1.2.1.18
   CO(2) + acetyl-CoA(4-) + NADPH <-> CoA + 3-oxopropanoate + NADP(+)  (intracellular)
   Genes: Ssed_1043 or Ssed_1474

4. L-Alanine:3-oxopropanoate aminotransferase (MNXR738_i), EC 2.6.1.18
   3-oxopropanoate + L-alanine zwitterion <-> beta-alanine zwitterion + pyruvate  (intracellular)
   Genes: Ssed_1044 or Ssed_3928 or MetaCyc_GH7Q_1069_MONOMER

5. beta-alanine:2-oxoglutarate aminotransferase (MNXR32735_i), EC 2.6.1.19, 2.6.1.55
   3-oxopropanoate + L-glutamate <-> beta-alanine zwitterion + 2-oxoglutarate  (intracellular)
   Genes: Ssed_3928 or Ssed_1044

6. (R)-Pantoate:beta-alanine ligase (AMP-forming) (MNXR4088_i), EC 6.3.2.1
   H(+) + diphosphate(3-) + AMP + (R)-pantothenate <-> beta-alanine zwitterion + ATP + (R)-pantoate  (intracellular)
   Genes: Ssed_3904 or MetaCyc_GH7Q_4038_MONOMER

7. L-aspartate 1-carboxy-lyase (beta-alanine-forming) (MNXR855_i), EC 4.1.1.11, 4.1.1.15
   H(+) + L-aspartate(1-) <-> CO(2) + beta-alanine zwitterion  (intracellular)
   Genes: Ssed_2780

8. 3-aminopropanal:NAD+ oxidoreductase (MNXR938_i), EC 1.2.1.-, 1.2.1.19, 1.2.1.3, 1.2.1.5, 1.2.1.8
   H2O + 3-ammoniopropanal + NAD(+) <-> 2 H(+) + NADH(2-) + beta-alanine zwitterion  (intracellular)
   Genes: Ssed_0269

9. S-adenosylmethioninamine:spermidine 3-aminopropyltransferase (MNXR4895_i), EC 2.5.1.16, 2.5.1.22
   H(+) + 5'-S-methyl-5'-thioadenosine + spermine(4+) <-> spermidine(3+) + S-adenosylmethioninaminium  (intracellular)
   Genes: Ssed_3836 or MetaCyc_GH7Q_853_MONOMER

10. Propanoyl-CoA:(acceptor) 2,3-oxidoreductase (MNXR55842_i), EC 1.3.8.7, 1.3.99.3
   H(+) + propionyl-CoA(4-) + FAD <-> H(+) + FADH2 + acryloyl-CoA(4-)  (intracellular)
   Genes: Ssed_3347

11. 3-Hydroxypropionyl-CoA hydro-lyase (MNXR4458_i), EC 4.2.1.116, 4.2.1.17
   H2O + acryloyl-CoA(4-) <-> 3-hydroxypropanoyl-CoA(4-)  (intracellular)
   Genes: Ssed_0023 or Ssed_1629